Fructose and mannose metabolism in Blautia hydrogenotrophica
Subsystem of 53443.0 (lanl/friendlyNets), a genome-scale metabolic model of Blautia hydrogenotrophica. It holds 7 reactions and 14 genes.
The model file names no subsystems; reactions are grouped by the subsystem or pathway that their identifiers have in BiGG, VMH, KEGG or MetaCyc, so a group may be only a fragment of its pathway.

1. Protein-N(pai)-phosphohistidine:sugar N(pai)-phosphotransferase (rxn06578_c0), EC 2.7.1.69
   L-Sorbose + Protein N-pros-phosphohistidine <-> L-Sorbose 1P + Protein histidine  (cytosol)
   Genes: WP_040350900.1 or WP_005952080.1 or WP_040350768.1

2. ATP:D-fructose-1-phosphate 6-phosphotransferase (rxn01492_c0), EC 2.7.1.56
   ATP + D-fructose-1-phosphate -> ADP + H+ + D-fructose-1,6-bisphosphate  (cytosol)
   Genes: WP_021844361.1 and (WP_021845733.1 or WP_021844551.1)

3. ATP:L-rhamnulose 1-phosphotransferase (rxn02161_c0), EC 2.7.1.5
   L-Rhamnulose + ATP -> L-Rhamnulose 1-phosphate + ADP + H+  (cytosol)
   Genes: WP_155799596.1

4. L-Rhamnulose-1-phosphate lactaldehyde-lyase (rxn01621_c0), EC 4.1.2.19
   L-Rhamnulose 1-phosphate <-> L-Lactaldehyde + Glycerone-phosphate  (cytosol)
   Genes: WP_040350315.1

5. D-Fructose 1-phosphate D-glyceraldehyde-3-phosphate-lyase (rxn01870_c0), EC 4.1.2.13
   D-fructose-1-phosphate <-> D-Glyceraldehyde + Glycerone-phosphate  (cytosol)
   Genes: WP_005948971.1 or WP_005951248.1 or WP_005951252.1

6. D-Glucitol:NAD+ 2-oxidoreductase (rxn00634_c0), EC 1.1.1.124, 1.1.1.138, 1.1.1.14
   Sorbitol + NAD <-> NADH + H+ + D-Fructose  (cytosol)
   Genes: WP_005951895.1 or WP_040350989.1

7. L-fucose aldose-ketose-isomerase (rxn02263_c0), EC 5.3.1.25, 5.3.1.3
   L-Fucose <-> L-Fuculose  (cytosol)
   Genes: WP_005944785.1